Transport, Inner Membrane in an organism or community that the file does not name (part 3 of 3)
Subsystem of SRR9222445.asm1 (Gibbons-Lab/2021_microbiome_course_data), a genome-scale metabolic model of an organism or community that the file does not name. It holds 362 reactions and 187 genes.
The model file names no subsystems; reactions are grouped by the subsystem or pathway that their identifiers have in BiGG, VMH, KEGG or MetaCyc, so a group may be only a fragment of its pathway.

reaction | equation | compartment | EC | gene rule | PMID
PGP120abcpp: Phosphatidylglycerophosphate transport via ABC system (n-C12:0, periplasm) | ATP [cytosol] + H2O [cytosol] + Phosphatidylglycerophosphate (didodecanoyl, n-C12:0) [cytosol] -> ADP [cytosol] + H+ [cytosol] + Phosphatidylglycerophosphate (didodecanoyl, n-C12:0) [periplasm] + Phosphate [cytosol] | several | - | k141_622_123 | -
PGP140abcpp: Phosphatidylglycerophosphate transport via ABC system (n-C14:0, periplasm) | ATP [cytosol] + H2O [cytosol] + Phosphatidylglycerophosphate (ditetradecanoyl, n-C14:0) [cytosol] -> ADP [cytosol] + H+ [cytosol] + Phosphatidylglycerophosphate (ditetradecanoyl, n-C14:0) [periplasm] + Phosphate [cytosol] | several | - | k141_622_123 | -
PGP141abcpp: Phosphatidylglycerophosphate transport via ABC system (n-C14:1, periplasm) | ATP [cytosol] + H2O [cytosol] + Phosphatidylglycerophosphate (ditetradec-7-enoyl, n-C14:1) [cytosol] -> ADP [cytosol] + H+ [cytosol] + Phosphatidylglycerophosphate (ditetradec-7-enoyl, n-C14:1) [periplasm] + Phosphate [cytosol] | several | - | k141_622_123 | -
PGP160abcpp: Phosphatidylglycerophosphate transport via ABC system (n-C16:0, periplasm) | ATP [cytosol] + H2O [cytosol] + Phosphatidylglycerophosphate (dihexadecanoyl, n-C16:0) [cytosol] -> ADP [cytosol] + H+ [cytosol] + Phosphatidylglycerophosphate (dihexadecanoyl, n-C16:0) [periplasm] + Phosphate [cytosol] | several | - | k141_622_123 | -
PGP161abcpp: Phosphatidylglycerophosphate transport via ABC system (n-C16:1, periplasm) | ATP [cytosol] + H2O [cytosol] + Phosphatidylglycerophosphate (dihexadec-9-enoyl, n-C16:1) [cytosol] -> ADP [cytosol] + H+ [cytosol] + Phosphatidylglycerophosphate (dihexadec-9-enoyl, n-C16:1) [periplasm] + Phosphate [cytosol] | several | - | k141_622_123 | -
PGP180abcpp: Phosphatidylglycerophosphate transport via ABC system (n-C18:0, periplasm) | ATP [cytosol] + H2O [cytosol] + Phosphatidylglycerophosphate (dioctadecanoyl, n-C18:0) [cytosol] -> ADP [cytosol] + H+ [cytosol] + Phosphatidylglycerophosphate (dioctadecanoyl, n-C18:0) [periplasm] + Phosphate [cytosol] | several | - | k141_622_123 | -
PGP181abcpp: Phosphatidylglycerophosphate transport via ABC system (n-C18:1, periplasm) | ATP [cytosol] + H2O [cytosol] + Phosphatidylglycerophosphate (dioctadec-11-enoyl, n-C18:1) [cytosol] -> ADP [cytosol] + H+ [cytosol] + Phosphatidylglycerophosphate (dioctadec-11-enoyl, n-C18:1) [periplasm] + Phosphate [cytosol] | several | - | k141_622_123 | -
PIt7ipp: Phosphate transport in via three Na+ symporter (periplasm) | 3 Sodium [periplasm] + Phosphate [periplasm] -> 3 Sodium [cytosol] + Phosphate [cytosol] | several | - | k141_220_6 | -
PNTOt4pp: Pantothenate sodium symporter (periplasm) | Sodium [periplasm] + (R)-Pantothenate [periplasm] -> Sodium [cytosol] + (R)-Pantothenate [cytosol] | several | - | k141_1084_67 | -
PPAt2pp: H+/Propionate symporter (periplasm) | H+ [periplasm] + Propionate (n-C3:0) [periplasm] -> H+ [cytosol] + Propionate (n-C3:0) [cytosol] | several | - | k141_830_6 | -
PPAt4pp: Na+/Propionate symporter (periplasm) | Sodium [periplasm] + Propionate (n-C3:0) [periplasm] -> Sodium [cytosol] + Propionate (n-C3:0) [cytosol] | several | - | k141_776_437 or k141_830_6 | -
PPOHt2pp: Propanol transport in via proton symport (periplasm) | H+ [periplasm] + 1-Propanol [periplasm] -> H+ [cytosol] + 1-Propanol [cytosol] | several | - | - | -
PPPNt2rpp: 3-phenylpropionate transport via proton symport, reversible (periplasm) | H+ [periplasm] + Phenylpropanoate [periplasm] -> H+ [cytosol] + Phenylpropanoate [cytosol] | several | - | k141_224_139 | -
PROGLYabcpp: L-Prolinylglycine (Pro-Gly) transport via ABC system (periplasm) | ATP [cytosol] + H2O [cytosol] + L-Prolinylglycine [periplasm] -> ADP [cytosol] + H+ [cytosol] + Phosphate [cytosol] + L-Prolinylglycine [cytosol] | several | - | k141_830_203 and k141_830_204 and k141_830_205 and k141_830_206 and k141_830_207 | -
PROabcpp: L-proline transport via ABC system (periplasm) | ATP [cytosol] + H2O [cytosol] + L-Proline [periplasm] -> ADP [cytosol] + H+ [cytosol] + Phosphate [cytosol] + L-Proline [cytosol] | several | - | k141_1166_18 or (k141_1084_91 and k141_960_16) or (k141_1166_17 and k141_1166_18) or (k141_1166_16 and k141_1166_17 and k141_1166_18) or (k141_1166_41 and k141_1166_43 and k141_830_154) | -
PROt2rpp: L-proline reversible transport via proton symport (periplasm) | H+ [periplasm] + L-Proline [periplasm] -> H+ [cytosol] + L-Proline [cytosol] | several | - | k141_1147_18 or k141_776_405 or k141_805_5 | -
PROt4pp: Na+/Proline-L symporter (periplasm) | Sodium [periplasm] + L-Proline [periplasm] -> Sodium [cytosol] + L-Proline [cytosol] | several | - | k141_776_437 | -
PSURItpp: Pseudouridine transport via permease | Pseudouridine [periplasm] -> Pseudouridine [cytosol] | several | - | k141_359_154 | -
PTRCabcpp: Putrescine transport via ABC system (periplasm) | ATP [cytosol] + H2O [cytosol] + Putrescine [periplasm] -> ADP [cytosol] + H+ [cytosol] + Phosphate [cytosol] + Putrescine [cytosol] | several | 3.6.3.31 | k141_1020_93 or k141_1147_188 or k141_776_360 or (k141_1014_31 and k141_1014_33) or (k141_1020_93 and k141_224_107) or (k141_1014_31 and k141_1014_32 and k141_1014_33) or (k141_1014_31 and k141_1014_33 and k141_1014_34) or (k141_1014_32 and k141_1020_71 and k141_1020_93) or (k141_1014_31 and k141_1014_32 and k141_1014_33 and k141_1014_34) | -
PTRCORNt7pp: Putrescine/ornithine antiporter (periplasm) | Ornithine [cytosol] + Putrescine [periplasm] <-> Ornithine [periplasm] + Putrescine [cytosol] | several | - | k141_960_34 | -
ARGORNt7pp: Arginine/ornithine antiporter (periplasm) | L-Arginine [periplasm] + Ornithine [cytosol] <-> L-Arginine [cytosol] + Ornithine [periplasm] | several | - | k141_776_11 | -
ARGAGMt7pp: Arginine/agmatine antiport (periplasm) | Agmatine [cytosol] + L-Arginine [periplasm] <-> Agmatine [periplasm] + L-Arginine [cytosol] | several | - | k141_960_34 | -
ARGt3pp: L-arginine transport out via proton antiport (cytoplasm to periplasm) | L-Arginine [cytosol] + H+ [periplasm] -> L-Arginine [periplasm] + H+ [cytosol] | several | - | k141_1062_79 | -
ARGabcpp: L-arginine transport via ABC system (periplasm) | L-Arginine [periplasm] + ATP [cytosol] + H2O [cytosol] -> ADP [cytosol] + L-Arginine [cytosol] + H+ [cytosol] + Phosphate [cytosol] | several | 3.6.3.21 | (k141_1166_41 and k141_830_154) or (k141_622_85 and k141_622_86) or (k141_1166_41 and k141_1166_43 and k141_830_154) or (k141_622_85 and k141_622_86 and k141_622_88) or (k141_622_85 and k141_622_86 and k141_622_87 and k141_622_88) | -
ARGt2pp: L lysine transport in via proton symport  periplasm | L-Arginine [periplasm] + H+ [periplasm] -> L-Arginine [cytosol] + H+ [cytosol] | several | - | k141_1098_225 | -
ORNabcpp: Ornithine transport via ABC system (periplasm) | ATP [cytosol] + H2O [cytosol] + Ornithine [periplasm] -> ADP [cytosol] + H+ [cytosol] + Ornithine [cytosol] + Phosphate [cytosol] | several | 3.6.3.21 | (k141_622_85 and k141_622_86) or (k141_622_85 and k141_622_86 and k141_622_88) or (k141_622_85 and k141_622_86 and k141_622_87 and k141_622_88) or (k141_622_85 and k141_622_86 and k141_622_87 and k141_622_93) | -
PTRCt2pp: Putrescine transport in via proton symport | H+ [periplasm] + Putrescine [periplasm] -> H+ [cytosol] + Putrescine [cytosol] | several | - | k141_1098_223 or k141_960_34 | -
PYDAMtpp: Pyridoxamine import | Pyridoxamine [periplasm] -> Pyridoxamine [cytosol] | several | - | - | -
PYRt2rpp: Pyruvate reversible transport via proton symport (periplasm) | H+ [periplasm] + Pyruvate [periplasm] -> H+ [cytosol] + Pyruvate [cytosol] | several | - | k141_830_6 | -
PYRt4pp: Pyruvate transport via sodium symport | Sodium [periplasm] + Pyruvate [periplasm] -> Sodium [cytosol] + Pyruvate [cytosol] | several | - | k141_830_6 | -
P_XYLtpp: P methyltoluene passive diffusion | P-methyltoluene [periplasm] -> P-methyltoluene [cytosol] | several | - | - | -
RHAP70tpp: R 3 Hydroxyphenyl acid transport diffusion C70   periplasm | 3 Hydroxy 7 phenylheptanoic acid [periplasm] <-> 3 Hydroxy 7 phenylheptanoic acid [cytosol] | several | - | - | -
RIBabcpp: D-ribose transport via ABC system (periplasm) | ATP [cytosol] + H2O [cytosol] + D-Ribose [periplasm] -> ADP [cytosol] + H+ [cytosol] + Phosphate [cytosol] + D-Ribose [cytosol] | several | 3.6.3.17 | k141_776_40 or k141_904_21 or k141_904_22 or (k141_1098_49 and k141_904_23) or (k141_776_223 and k141_776_40) or (k141_776_40 and k141_904_22) or (k141_904_20 and k141_904_22) or (k141_904_21 and k141_904_22 and k141_904_23) or (k141_904_20 and k141_904_21 and k141_904_22 and k141_904_23) | -
SALCHS4abcpp: Salmochelin S4 transport via ABC system periplasm | ATP [cytosol] + H2O [cytosol] + Salmochelin-S4 [cytosol] -> ADP [cytosol] + H+ [cytosol] + Phosphate [cytosol] + Salmochelin-S4 [periplasm] | several | - | k141_1062_71 or k141_622_123 | -
SERt2rpp: L-serine reversible transport via proton symport (periplasm) | H+ [periplasm] + L-Serine [periplasm] -> H+ [cytosol] + L-Serine [cytosol] | several | - | k141_622_78 | -
SERt4pp: L-serine via sodium symport (periplasm) | Sodium [periplasm] + L-Serine [periplasm] -> Sodium [cytosol] + L-Serine [cytosol] | several | - | k141_1084_143 | -
SKMt2pp: Shikimate transport in via proton symport (periplasm) | H+ [periplasm] + Shikimate [periplasm] -> H+ [cytosol] + Shikimate [cytosol] | several | - | k141_1147_18 or k141_776_405 | -
SO3abcpp: Sulfite transport via ABC system (periplasm) | ATP [cytosol] + H2O [cytosol] + Sulfite [periplasm] -> ADP [cytosol] + H+ [cytosol] + Phosphate [cytosol] + Sulfite [cytosol] | several | - | k141_1147_47 and k141_224_105 and k141_224_106 and k141_224_107 | -
SO4t4pp_1: Sulfate transport via sodium symport | Sodium [periplasm] + Sulfate [periplasm] -> Sodium [cytosol] + Sulfate [cytosol] | several | - | k141_224_40 | -
SULFACabcpp: Sulfoacetate transport via ABC system (periplasm) | ATP [cytosol] + H2O [cytosol] + Sulfoacetate [periplasm] -> ADP [cytosol] + H+ [cytosol] + Phosphate [cytosol] + Sulfoacetate [cytosol] | several | - | k141_10_10 or k141_1139_16 or k141_776_68 | -
TARTt2_3pp: D-tartrate transport via proton symport (3 H) (periplasm) | 3 H+ [periplasm] + D-tartrate [periplasm] -> 3 H+ [cytosol] + D-tartrate [cytosol] | several | - | k141_960_103 | -
TAURabcpp: Taurine transport via ABC system (periplasm) | ATP [cytosol] + H2O [cytosol] + Taurine [periplasm] -> ADP [cytosol] + H+ [cytosol] + Phosphate [cytosol] + Taurine [cytosol] | several | 3.6.3.36 | k141_1084_147 or k141_10_10 or k141_776_68 | -
TCYNTtpp: Thiocyanate transport via diffusion  periplasm to periplasm | Thiocyanate [periplasm] <-> Thiocyanate [cytosol] | several | - | none (spontaneous) | -
THMDt2pp: Thymidine transport in via proton symport (periplasm) | H+ [periplasm] + Thymidine [periplasm] -> H+ [cytosol] + Thymidine [cytosol] | several | - | k141_224_96 or k141_776_393 | -
THMabcpp: Thiamine transport via ABC system (periplasm) | ATP [cytosol] + H2O [cytosol] + Thiamin [periplasm] -> ADP [cytosol] + H+ [cytosol] + Phosphate [cytosol] + Thiamin [cytosol] | several | - | k141_359_252 and k141_359_253 and k141_359_254 | -
TNTtpp: Trinitrotoluene transport via diffusion  periplasm to cytosol  irreversible | 2 4 6 Trinitrotoluene [periplasm] -> 2 4 6 Trinitrotoluene [cytosol] | several | - | - | -
TOLtpp: Toluene transport via diffusion | Toluene [periplasm] -> Toluene [cytosol] | several | - | - | -
TTRCYCt2pp: Tetracycline transport | H+ [periplasm] + Tetracycline [periplasm] -> H+ [cytosol] + Tetracycline [cytosol] | several | - | - | -
URATEtpp: Uric acid transporter | H+ [periplasm] + Urate [periplasm] -> H+ [cytosol] + Urate [cytosol] | several | - | k141_830_184 | -
URAt2pp: Uracil transport in via proton symport (periplasm) | H+ [periplasm] + Uracil [periplasm] -> H+ [cytosol] + Uracil [cytosol] | several | - | k141_776_396 or k141_830_184 | -
UREAtpp: Urea transport via facilitate diffusion (periplasm) | Urea [periplasm] <-> Urea [cytosol] | several | - | k141_1147_40 | -
URIt2pp: Uridine transport in via proton symport (periplasm) | H+ [periplasm] + Uridine [periplasm] -> H+ [cytosol] + Uridine [cytosol] | several | - | k141_224_96 or k141_776_393 | -
VALabcpp: L-valine transport via ABC system (periplasm) | ATP [cytosol] + H2O [cytosol] + L-Valine [periplasm] -> ADP [cytosol] + H+ [cytosol] + Phosphate [cytosol] + L-Valine [cytosol] | several | - | k141_1084_91 or k141_1098_102 or (k141_1084_91 and k141_1098_102) or (k141_1166_41 and k141_1166_43 and k141_830_154) | -
VALt2rpp: L-valine reversible transport via proton symport (periplasm) | H+ [periplasm] + L-Valine [periplasm] -> H+ [cytosol] + L-Valine [cytosol] | several | - | k141_904_47 | -
XANt2pp: Xanthine transport in via proton symport (periplasm) | H+ [periplasm] + Xanthine [periplasm] -> H+ [cytosol] + Xanthine [cytosol] | several | - | k141_776_396 or k141_830_184 | -
XTSNt2rpp: Xanthosine transport via proton symport (periplasm) | H+ [periplasm] + Xanthosine [periplasm] -> H+ [cytosol] + Xanthosine [cytosol] | several | - | k141_776_393 | -
XYLabcpp: D-xylose transport via ABC system (periplasm) | ATP [cytosol] + H2O [cytosol] + D-Xylose [periplasm] -> ADP [cytosol] + H+ [cytosol] + Phosphate [cytosol] + D-Xylose [cytosol] | several | - | k141_904_21 or (k141_904_21 and k141_904_22) | -
4HBZt3pp: 4-hydroxybenzoate transport out via antiporter | 4-Hydroxybenzoate [cytosol] + H+ [periplasm] -> 4-Hydroxybenzoate [periplasm] + H+ [cytosol] | several | - | k141_1166_9 | -
UHBZ1t_pp: UHBZ1t LPAREN pp RPAREN | 4-Hydroxybenzoate [periplasm] + H+ [periplasm] -> 4-Hydroxybenzoate [cytosol] + H+ [cytosol] | several | - | k141_830_91 | -
ARBabcpp: L-arabinose transport via ABC system (periplasm) | L-Arabinose [periplasm] + ATP [cytosol] + H2O [cytosol] -> ADP [cytosol] + L-Arabinose [cytosol] + H+ [cytosol] + Phosphate [cytosol] | several | 3.6.3.17 | (k141_1098_49 and k141_904_22) or (k141_904_21 and k141_904_22) | -
ARBt3ipp: L-arabinose transport via proton antiport (periplasm) | L-Arabinose [cytosol] + H+ [periplasm] -> L-Arabinose [periplasm] + H+ [cytosol] | several | - | k141_776_340 | -
ARBt2rpp: L-arabinose transport via proton symport (periplasm) | L-Arabinose [periplasm] + H+ [periplasm] -> L-Arabinose [cytosol] + H+ [cytosol] | several | - | k141_776_80 | -
CD2t4pp: Cadmium (Cd+2) transport out via proton antiport (periplasm) | Cadmium [cytosol] + H+ [periplasm] + Potassium [periplasm] -> Cadmium [periplasm] + H+ [cytosol] + Potassium [cytosol] | several | - | k141_460_30 or k141_776_408 or k141_776_409 or (k141_1062_33 and k141_776_408) or (k141_1062_33 and k141_776_409) | -
NH4t4pp: Ammonium transport out via K+ antiport (periplasm) | Potassium [cytosol] + Ammonium [periplasm] -> Potassium [periplasm] + Ammonium [cytosol] | several | - | k141_1020_128 | -
COBALTt4pp: Cobalt transport out via proton antiporter (periplasm) | Co2+ [cytosol] + H+ [periplasm] + Potassium [periplasm] -> Co2+ [periplasm] + H+ [cytosol] + Potassium [cytosol] | several | - | k141_460_30 or k141_776_408 or k141_776_409 or (k141_1062_33 and k141_776_408) or (k141_1062_33 and k141_776_409) | -
FE2t4pp: Iron(II) transport out via antiport (periplasm) | Fe2+ [cytosol] + H+ [periplasm] + Potassium [periplasm] -> Fe2+ [periplasm] + H+ [cytosol] + Potassium [cytosol] | several | - | k141_776_408 or k141_776_409 or (k141_1062_33 and k141_776_408) or (k141_1062_33 and k141_776_409) | -
FE2Gabcpp: Iron (II) transport via ABC system (GTP) (periplasm) | Fe2+ [periplasm] + GTP [cytosol] + H2O [cytosol] -> Fe2+ [cytosol] + GDP [cytosol] + H+ [cytosol] + Phosphate [cytosol] | several | - | k141_830_132 | -
HKtpp: H+/K+ gastric/non-gastric P-ATPase and ABC ATPase (periplasm) | ATP [cytosol] + H2O [cytosol] + Potassium [periplasm] -> ADP [cytosol] + H+ [periplasm] + Potassium [cytosol] + Phosphate [cytosol] | several | 3.6.3.10, 3.6.3.12 | k141_776_44 and k141_776_45 and k141_776_46 | -
NI2t4pp: Nickel transport out via antiport (periplasm) | H+ [periplasm] + Potassium [periplasm] + Nickel [cytosol] -> H+ [cytosol] + Potassium [cytosol] + Nickel [periplasm] | several | - | k141_460_30 or k141_776_408 or k141_776_409 or (k141_1062_33 and k141_776_408) or (k141_1062_33 and k141_776_409) | -
ZN2t4pp: Zinc transport out via antiport (periplasm) | H+ [periplasm] + Potassium [periplasm] + Zinc [cytosol] -> H+ [cytosol] + Potassium [cytosol] + Zinc [periplasm] | several | - | k141_460_30 or k141_776_408 or k141_776_409 or (k141_1062_33 and k141_776_408) or (k141_1062_33 and k141_776_409) | -
CHLabcpp: Choline transport via ABC system (periplasm) | ATP [cytosol] + Choline [periplasm] + H2O [cytosol] -> ADP [cytosol] + Choline [cytosol] + H+ [cytosol] + Phosphate [cytosol] | several | - | k141_1166_17 or (k141_1166_17 and k141_1166_18) | -
CHLt3pp: Choline transport via proton antiport (periplasm) | Choline [cytosol] + H+ [periplasm] -> Choline [periplasm] + H+ [cytosol] | several | - | k141_776_339 | -
CHLt2pp: Choline transport via proton symport (periplasm) | Choline [periplasm] + H+ [periplasm] -> Choline [cytosol] + H+ [cytosol] | several | - | k141_776_285 | -
CHOLt4ipp: Choline  sodium cotransport | Choline [periplasm] + Sodium [periplasm] -> Choline [cytosol] + Sodium [cytosol] | several | - | k141_1020_14 | -
CRNDabcpp: D-carnitine transport via ABC system (periplasm) | ATP [cytosol] + D-Carnitine [periplasm] + H2O [cytosol] -> ADP [cytosol] + D-Carnitine [cytosol] + H+ [cytosol] + Phosphate [cytosol] | several | - | k141_1166_16 and k141_1166_17 and k141_1166_18 | -
CRNt8pp: L-carnitine/D-carnitine antiporter (periplasm) | D-Carnitine [cytosol] + L-Carnitine [periplasm] -> D-Carnitine [periplasm] + L-Carnitine [cytosol] | several | - | k141_1014_122 | -
CRNDt2rpp: D-carnitine outward transport (H+ antiport) | D-Carnitine [periplasm] + H+ [periplasm] -> D-Carnitine [cytosol] + H+ [cytosol] | several | - | k141_1147_18 or k141_776_405 | -
CYSabc2pp: L-cysteine export via ABC system (cytoplasm to periplasm) | ATP [cytosol] + L-Cysteine [cytosol] + H2O [cytosol] -> ADP [cytosol] + L-Cysteine [periplasm] + H+ [cytosol] + Phosphate [cytosol] | several | 3.6.3.21 | k141_622_100 and k141_622_99 | -
CYSabcpp: L-cysteine uptake via ABC system (periplasm) | ATP [cytosol] + L-Cysteine [periplasm] + H2O [cytosol] -> ADP [cytosol] + L-Cysteine [cytosol] + H+ [cytosol] + Phosphate [cytosol] | several | 3.6.3.21 | (k141_622_93 and k141_830_155) or (k141_622_93 and k141_830_156) | -
CYStpp: L-cysteine export via facilitated transport | L-Cysteine [cytosol] -> L-Cysteine [periplasm] | several | - | k141_1139_21 or k141_776_102 | -
DARBabcpp: D-arabinose transport via ABC system (periplasm) | D Arabinose [periplasm] + ATP [cytosol] + H2O [cytosol] -> ADP [cytosol] + D Arabinose [cytosol] + H+ [cytosol] + Phosphate [cytosol] | several | - | (k141_1098_49 and k141_904_22) or (k141_904_21 and k141_904_22) | -
DARBt3ipp: D-arabinose transport via proton antiport (periplasm) | D Arabinose [cytosol] + H+ [periplasm] -> D Arabinose [periplasm] + H+ [cytosol] | several | - | k141_776_340 | -
FORt2pp: Formate transport via proton symport (uptake only, periplasm) | Formate [periplasm] + H+ [periplasm] -> Formate [cytosol] + H+ [cytosol] | several | - | k141_622_112 | -
FORtppi: Formate transport via diffusion (cytoplasm to periplasm) | Formate [cytosol] -> Formate [periplasm] | several | - | k141_622_112 | -
GLYBabcpp: Glycine betaine transport via ABC system (periplasm) | ATP [cytosol] + Glycine betaine [periplasm] + H2O [cytosol] -> ADP [cytosol] + Glycine betaine [cytosol] + H+ [cytosol] + Phosphate [cytosol] | several | - | k141_1166_17 or k141_1166_18 or (k141_1166_17 and k141_1166_18) or (k141_1166_16 and k141_1166_17 and k141_1166_18) | -
GLYBt3pp: Glycine betaine transport via proton antiport (periplasm) | Glycine betaine [cytosol] + H+ [periplasm] -> Glycine betaine [periplasm] + H+ [cytosol] | several | - | k141_776_339 | -
GLYBt2pp: Glycine betaine transport via proton symport (periplasm) | Glycine betaine [periplasm] + H+ [periplasm] -> Glycine betaine [cytosol] + H+ [cytosol] | several | - | k141_1147_18 or k141_776_285 | -
GLYBti4pp: Betaine transport  sodium symport | Glycine betaine [periplasm] + Sodium [periplasm] -> Glycine betaine [cytosol] + Sodium [cytosol] | several | - | k141_1020_14 | -
GLYt2pp: Glycine transport in via proton symport (periplasm) | Glycine [periplasm] + H+ [periplasm] -> Glycine [cytosol] + H+ [cytosol] | several | - | k141_776_285 or k141_776_436 or k141_805_5 | -
GLYtpp: Glycine transport via facillitated diffusion | Glycine [cytosol] <-> Glycine [periplasm] | several | - | k141_1147_40 | -
GLYt4pp: Glycine transport in via sodium symport (periplasm) | Glycine [periplasm] + Sodium [periplasm] -> Glycine [cytosol] + Sodium [cytosol] | several | - | k141_776_423 | -
GTHRDabc2pp: Glutathione export via ABC system (cytoplasm to periplasm) | ATP [cytosol] + Reduced glutathione [cytosol] + H2O [cytosol] -> ADP [cytosol] + Reduced glutathione [periplasm] + H+ [cytosol] + Phosphate [cytosol] | several | - | k141_1020_130 or (k141_622_100 and k141_622_99) | -
GTHRDabcpp: Reduced glutathione via ABC system (periplasm) | ATP [cytosol] + Reduced glutathione [periplasm] + H2O [cytosol] -> ADP [cytosol] + Reduced glutathione [cytosol] + H+ [cytosol] + Phosphate [cytosol] | several | - | (k141_776_295 and k141_830_106 and k141_830_204 and k141_830_205) or (k141_776_305 and k141_830_106 and k141_830_204 and k141_830_207) or (k141_830_106 and k141_830_204 and k141_830_205 and k141_830_207) | -
LCTSt3ipp: Lactose transport via proton aniport (periplasm) | H+ [periplasm] + Lactose [cytosol] -> H+ [cytosol] + Lactose [periplasm] | several | - | k141_776_340 | -
LCTStpp: Lactose transport via proton symport (periplasm) | H+ [periplasm] + Lactose [periplasm] -> H+ [cytosol] + Lactose [cytosol] | several | - | k141_1098_217 | -
LEUabcpp: L-leucine transport via ABC system (periplasm) | ATP [cytosol] + H2O [cytosol] + L-Leucine [periplasm] -> ADP [cytosol] + H+ [cytosol] + L-Leucine [cytosol] + Phosphate [cytosol] | several | - | k141_1084_91 or k141_1098_102 or (k141_1084_91 and k141_1098_102) or (k141_1084_91 and k141_960_16) or (k141_1166_41 and k141_1166_43 and k141_830_154) | -
LEUt3pp: L-leucine transport out via proton antiport (periplasm) | H+ [periplasm] + L-Leucine [cytosol] -> H+ [cytosol] + L-Leucine [periplasm] | several | - | k141_776_185 | -
LEUt2rpp: L-leucine reversible transport via proton symport (periplasm) | H+ [periplasm] + L-Leucine [periplasm] -> H+ [cytosol] + L-Leucine [cytosol] | several | - | k141_904_47 | -
LYSabcpp: L-lysine transport via ABC system (periplasm) | ATP [cytosol] + H2O [cytosol] + L-Lysine [periplasm] -> ADP [cytosol] + H+ [cytosol] + L-Lysine [cytosol] + Phosphate [cytosol] | several | 3.6.3.21 | (k141_1166_41 and k141_622_86) or (k141_1166_41 and k141_830_154) or (k141_622_85 and k141_622_86) or (k141_622_85 and k141_622_86 and k141_622_88) or (k141_622_85 and k141_622_86 and k141_622_87 and k141_622_88) or (k141_622_85 and k141_622_86 and k141_622_87 and k141_622_93) | -
LYSt3pp: L-lysine transport out via proton antiport (cytoplasm to periplasm) | H+ [periplasm] + L-Lysine [cytosol] -> H+ [cytosol] + L-Lysine [periplasm] | several | - | k141_1062_79 or k141_622_90 or k141_776_257 | -
LYSt2pp: L-lysine transport in via proton symport (periplasm) | H+ [periplasm] + L-Lysine [periplasm] -> H+ [cytosol] + L-Lysine [cytosol] | several | - | k141_1098_225 | -
MELIBt2pp: Melibiose transport in via symport (periplasm) | H+ [periplasm] + Melibiose [periplasm] -> H+ [cytosol] + Melibiose [cytosol] | several | - | k141_1098_217 | -
MELIBt3ipp: Melibiose transport in via antiport (periplasm) | H+ [periplasm] + Melibiose [cytosol] -> H+ [cytosol] + Melibiose [periplasm] | several | - | k141_776_340 | -
METabcpp: L-methionine transport via ABC system (periplasm) | ATP [cytosol] + H2O [cytosol] + L-Methionine [periplasm] -> ADP [cytosol] + H+ [cytosol] + L-Methionine [cytosol] + Phosphate [cytosol] | several | - | (k141_359_314 and k141_359_315) or (k141_1166_41 and k141_1166_43 and k141_830_154) or (k141_359_313 and k141_359_314 and k141_359_315) | -
METt3pp: L-methionine tranport out via proton antiport (periplasm) | H+ [periplasm] + L-Methionine [cytosol] -> H+ [cytosol] + L-Methionine [periplasm] | several | - | k141_776_185 | -
MN2tipp: Manganese transport in via permease (no H+) | Manganese [cytosol] -> Manganese [periplasm] | several | - | k141_776_430 | -
MNt2pp: Manganese (Mn+2) transport in via proton symport (periplasm) | H+ [periplasm] + Manganese [periplasm] -> H+ [cytosol] + Manganese [cytosol] | several | - | k141_1098_117 and k141_1098_118 and k141_1098_120 | -
PHEME2abcpp: Protoheme transport via ABC system  periplasm to cytosol | ATP [cytosol] + H2O [cytosol] + Protoheme [periplasm] -> ADP [cytosol] + H+ [cytosol] + Protoheme [cytosol] + Phosphate [cytosol] | several | - | k141_776_253 and k141_776_254 and k141_776_255 | -
PHEMEabcpp: Protoheme transport via ABC system (periplasm) | ATP [cytosol] + H2O [cytosol] + Protoheme [cytosol] -> ADP [cytosol] + H+ [cytosol] + Protoheme [periplasm] + Phosphate [cytosol] | several | 3.6.3.41 | k141_1098_49 | -
PHEt2rpp: L-phenylalanine reversible transport via proton symport (periplasm) | H+ [periplasm] + L-Phenylalanine [periplasm] -> H+ [cytosol] + L-Phenylalanine [cytosol] | several | - | k141_1014_41 or k141_776_418 | -
PHEtipp: L-phenylalanine transport out (periplasm) | L-Phenylalanine [cytosol] -> L-Phenylalanine [periplasm] | several | - | k141_1014_41 | -
SPMDabcpp: Spermidine transport via ABC system (periplasm) | ATP [cytosol] + H2O [cytosol] + Spermidine [periplasm] -> ADP [cytosol] + H+ [cytosol] + Phosphate [cytosol] + Spermidine [cytosol] | several | 3.6.3.31 | k141_1020_93 or k141_1147_188 or (k141_1020_93 and k141_224_107) or (k141_1014_32 and k141_1020_71 and k141_1020_93) or (k141_1014_31 and k141_1014_32 and k141_1014_33 and k141_1014_34) | -
SPMDt3pp: Spermidine transport out via proton antiport (periplasm) | H+ [periplasm] + Spermidine [cytosol] -> H+ [cytosol] + Spermidine [periplasm] | several | - | k141_1098_30 and k141_1098_31 | -
THRabcpp: L-threonine transport via ABC system (periplasm) | ATP [cytosol] + H2O [cytosol] + L-Threonine [periplasm] -> ADP [cytosol] + H+ [cytosol] + Phosphate [cytosol] + L-Threonine [cytosol] | several | - | k141_1084_91 or (k141_1084_91 and k141_1098_102) | -
THRt2pp: L-threonine efflux transport via proton antiport (periplasm) | H+ [periplasm] + L-Threonine [cytosol] -> H+ [cytosol] + L-Threonine [periplasm] | several | - | k141_622_41 | -
THRt2rpp: L-threonine reversible transport via proton symport (periplasm) | H+ [periplasm] + L-Threonine [periplasm] -> H+ [cytosol] + L-Threonine [cytosol] | several | - | k141_622_78 | -
THRt4pp: L-threonine  via sodium symport (periplasm) | Sodium [periplasm] + L-Threonine [periplasm] -> Sodium [cytosol] + L-Threonine [cytosol] | several | - | k141_1084_143 | -
TRPt2rpp: L-tryptophan reversible transport via proton symport (periplasm) | H+ [periplasm] + L-Tryptophan [periplasm] -> H+ [cytosol] + L-Tryptophan [cytosol] | several | - | k141_1014_41 or k141_1098_230 or k141_776_418 | -
TRPtipp: L-tryptophan transport out (periplasm) | L-Tryptophan [cytosol] -> L-Tryptophan [periplasm] | several | - | k141_1014_41 | -
TYRt2rpp: L-tyrosine reversible transport via proton symport (periplasm) | H+ [periplasm] + L-Tyrosine [periplasm] -> H+ [cytosol] + L-Tyrosine [cytosol] | several | - | k141_1014_41 or k141_224_11 or k141_776_418 | -
TYRtipp: L-tyrosine transport out (periplasm) | L-Tyrosine [cytosol] -> L-Tyrosine [periplasm] | several | - | k141_1014_41 | -